# Toluene degradation - Rhizobium etli CIAT 652
KEGG pathway rec00623
Organism: Rhizobium etli CIAT 652 (Prokaryotes > Bacteria > Alphaproteobacteria > Rhizobium)
The steps and any description are KEGG's general ones. This genome's genes are matched to them by orthology.
Class: Metabolism > Xenobiotics biodegradation and metabolism

[Reactions]
Benzyl alcohol => Benzaldehyde. Benzyl alcohol + NAD+ <=> Benzaldehyde + NADH + H+ (R01763, EC 1.1.1.90). Catalysed by aryl-alcohol dehydrogenase: RHECIAT_PB0000141, RHECIAT_PC0000920, RHECIAT_PB0000147.
3-Chloro-2-methyldienelactone => 3-Chloro-2-methylmaleylacetate. 3-Chloro-2-methyldienelactone + H2O <=> 3-Chloro-2-methylmaleylacetate (R09220, EC 3.1.1.45). Catalysed by carboxymethylenebutenolidase: RHECIAT_PA0000292.
2-Chloro-5-methyl-cis-dienelactone => 2-Chloro-5-methylmaleylacetate. 2-Chloro-5-methyl-cis-dienelactone + H2O <=> 2-Chloro-5-methylmaleylacetate (R09222, EC 3.1.1.45). Catalysed by carboxymethylenebutenolidase: RHECIAT_PA0000292.
